# Teichoic acid biosynthesis - Nitrosomonas sp. Is79A3
KEGG pathway nii00552
Organism: Nitrosomonas sp. Is79A3 (Prokaryotes > Bacteria > Betaproteobacteria > Nitrosomonas)
Genes are placed on KEGG's reference pathway by orthology. The organism may not use every step.
Only part of this genome's gene assignments is listed here.
Class: Metabolism > Glycan biosynthesis and metabolism

Reactions:
  di-trans,poly-cis-Undecaprenyl diphosphate => di-trans,poly-cis-Undecaprenyl phosphate. di-trans,poly-cis-Undecaprenyl diphosphate + H2O <=> di-trans,poly-cis-Undecaprenyl phosphate + Orthophosphate (R05627, EC 3.6.1.27). Catalysed by undecaprenyl-diphosphatase: Nit79A3_3553.
  UDP-N-acetyl-D-glucosamine + di-trans,poly-cis-Undecaprenyl phosphate => N-Acetyl-alpha-D-glucosaminyl-diphospho-ditrans,octacis-undecaprenol. UDP-N-acetyl-D-glucosamine + di-trans,poly-cis-Undecaprenyl phosphate <=> N-Acetyl-alpha-D-glucosaminyl-diphospho-ditrans,octacis-undecaprenol + UMP (R12859, EC 2.7.8.33). Catalysed by UDP-GlcNAc:undecaprenyl-phosphate/decaprenyl-phosphate GlcNAc-1-phosphate transferase: Nit79A3_0674.
